Vitamin B12 metabolism in Homo sapiens
Subsystem of blankName (QuantitativeBiology/ai-hackathon-humangem), a genome-scale metabolic model of Homo sapiens. It holds 4 reactions and 2 genes.

reaction | equation | compartment | EC | gene rule | PMID
MAR08613 | 2 aquacob(III)alamin + NADH -> 2 cob(II)alamin + H+ + 2 H2O + NAD+ | cytosol | - | - | -
Methionine Synthase | cob(II)alamin + SAM -> SAH + Methylcobalamin | cytosol | 2.1.1.13 | - | 10377254
ATP:cob(I)alamin Co-beta-adenosyltransferase | cob(II)alamin + NADH <-> cob(I)alamin + H+ + NAD+ | mitochondria | 2.5.1.17 | MMAB or MMAA | -
ATP:cob(I)alamin Co-beta-adenosyltransferase | ATP + cob(I)alamin + H+ <-> cobamide-coenzyme + triphosphate | mitochondria | 2.5.1.17 | MMAB or MMAA | -